# Biosynthesis of cofactors - Enterococcus montenegrensis
KEGG pathway ems01240
Organism: Enterococcus montenegrensis (Prokaryotes > Bacteria > Bacilli > Enterococcus)
Projected from a reference pathway through KEGG orthologs, so not all of it need apply to this organism.
Only part of this genome's gene assignments is listed here.
Class: Pathway map

Pyrimidine ribonucleotide biosynthesis, UMP => UDP/UTP,CDP/CTP (module M00052, complete in this genome):
1. UMP <=> UDP. ATP + UMP <=> ADP + UDP (R00158, EC 2.7.4.22). Catalysed by uridylate kinase: pyrH (P3T75_07845).
2. UDP <=> UTP. ATP + UDP <=> ADP + UTP (R00156, EC 2.7.4.6). Catalysed by nucleoside-diphosphate kinase: ndk (P3T75_08750).
3. UTP => CTP. ATP + UTP + Ammonia <=> ADP + Orthophosphate + CTP (R00571, EC 6.3.4.2). Catalysed by CTP synthase: P3T75_09780. Alternatively: ATP + UTP + L-Glutamine + H2O <=> ADP + Orthophosphate + CTP + L-Glutamate (R00573, EC 6.3.4.2). Catalysed by CTP synthase: P3T75_09780.
4. CTP <=> CDP. ATP + CDP <=> ADP + CTP (R00570, EC 2.7.4.6). Catalysed by nucleoside-diphosphate kinase: ndk.

Coenzyme A biosynthesis, pantothenate => CoA (module M00120, complete in this genome):
1. Pantothenate => D-4'-Phosphopantothenate. ATP + Pantothenate <=> ADP + D-4'-Phosphopantothenate (R03018, EC 2.7.1.33). Catalysed by type I pantothenate kinase: coaA (P3T75_01185).
2. D-4'-Phosphopantothenate => (R)-4'-Phosphopantothenoyl-L-cysteine. CTP + D-4'-Phosphopantothenate + L-Cysteine <=> CMP + Diphosphate + (R)-4'-Phosphopantothenoyl-L-cysteine (R04231, EC 6.3.2.5). Catalysed by phosphopantothenate---cysteine ligase (CTP): coaB (P3T75_03475).
3. (R)-4'-Phosphopantothenoyl-L-cysteine => Pantetheine 4'-phosphate. (R)-4'-Phosphopantothenoyl-L-cysteine <=> Pantetheine 4'-phosphate + CO2 (R03269, EC 4.1.1.36). Catalysed by phosphopantothenoylcysteine decarboxylase: coaC (P3T75_03470).
4. Pantetheine 4'-phosphate => Dephospho-CoA. ATP + Pantetheine 4'-phosphate <=> Diphosphate + Dephospho-CoA (R03035, EC 2.7.7.3). Catalysed by pantetheine-phosphate adenylyltransferase: coaD (P3T75_05880).
5. Dephospho-CoA => CoA. ATP + Dephospho-CoA <=> ADP + CoA (R00130, EC 2.7.1.24). Catalysed by dephospho-CoA kinase: coaE (P3T75_05955).

Molybdenum cofactor biosynthesis, GTP => molybdenum cofactor (module M00880, complete in this genome):
1. GTP => (8S)-3',8-Cyclo-7,8-dihydroguanosine 5'-triphosphate. GTP + S-Adenosyl-L-methionine + Reduced acceptor <=> (8S)-3',8-Cyclo-7,8-dihydroguanosine 5'-triphosphate + 5'-Deoxyadenosine + L-Methionine + Acceptor (R09394, EC 4.1.99.22). Catalysed by GTP 3',8-cyclase: moaA (P3T75_03695).
2. (8S)-3',8-Cyclo-7,8-dihydroguanosine 5'-triphosphate => Precursor Z. (8S)-3',8-Cyclo-7,8-dihydroguanosine 5'-triphosphate + H2O <=> Precursor Z + Diphosphate (R11372, EC 4.6.1.17). Catalysed by cyclic pyranopterin monophosphate synthase: moaC (P3T75_03670).
3. Precursor Z => Molybdopterin. Precursor Z + 2 Thiocarboxy-[sulfur-carrier protein] <=> Molybdopterin + 2 Sulfur-carrier protein (R09395, EC 2.8.1.12). Catalysed by molybdopterin synthase catalytic subunit: P3T75_03685.
4. Molybdopterin => Adenylated molybdopterin. ATP + Molybdopterin <=> Diphosphate + Adenylated molybdopterin (R09726, EC 2.7.7.75). Catalysed by molybdopterin adenylyltransferase: P3T75_03675.
5. Adenylated molybdopterin => Molybdoenzyme molybdenum cofactor. Adenylated molybdopterin + Molybdate <=> Molybdoenzyme molybdenum cofactor + AMP + H2O (R09735, EC 2.10.1.1). Catalysed by molybdopterin molybdotransferase: P3T75_03660.

Adenine ribonucleotide biosynthesis, IMP => ADP,ATP (module M00049, complete in this genome):
1. IMP => N6-(1,2-Dicarboxyethyl)-AMP. GTP + IMP + L-Aspartate <=> GDP + Orthophosphate + N6-(1,2-Dicarboxyethyl)-AMP (R01135, EC 6.3.4.4). Catalysed by adenylosuccinate synthase: P3T75_13220.
2. N6-(1,2-Dicarboxyethyl)-AMP => AMP. N6-(1,2-Dicarboxyethyl)-AMP <=> Fumarate + AMP (R01083, EC 4.3.2.2). Catalysed by adenylosuccinate lyase: purB (P3T75_05690).
3. AMP => ADP. ATP + AMP <=> 2 ADP (R00127, EC 2.7.4.3). Catalysed by adenylate kinase: P3T75_01470.
4. ADP => ATP. ATP + NDP <=> ADP + Nucleoside triphosphate (R00331, EC 2.7.4.6). Catalysed by nucleoside-diphosphate kinase: ndk.

C1-unit interconversion, prokaryotes (module M00140, complete in this genome):
1. Tetrahydrofolate => 5,10-Methylenetetrahydrofolate. 5,10-Methylenetetrahydrofolate + Glycine + H2O <=> Tetrahydrofolate + L-Serine (R00945, EC 2.1.2.1). Catalysed by glycine hydroxymethyltransferase: P3T75_11080.
2. 5,10-Methylenetetrahydrofolate <=> 5,10-Methenyltetrahydrofolate. 5,10-Methylenetetrahydrofolate + NADP+ <=> 5,10-Methenyltetrahydrofolate + NADPH (R01220, EC 1.5.1.5). Catalysed by methylenetetrahydrofolate dehydrogenase (NADP+) / methenyltetrahydrofolate cyclohydrolase: P3T75_09135.
3. 5,10-Methenyltetrahydrofolate <=> 10-Formyltetrahydrofolate. 5,10-Methenyltetrahydrofolate + H2O <=> 10-Formyltetrahydrofolate + H+ (R01655, EC 3.5.4.9). Catalysed by methylenetetrahydrofolate dehydrogenase (NADP+) / methenyltetrahydrofolate cyclohydrolase: P3T75_09135; methenyltetrahydrofolate cyclohydrolase: P3T75_13185.
4. 10-Formyltetrahydrofolate => Tetrahydrofolate. Tetrahydrofolate + Formate + ATP <=> ADP + Orthophosphate + 10-Formyltetrahydrofolate (R00943, EC 6.3.4.3). Catalysed by formate--tetrahydrofolate ligase: P3T75_08610, P3T75_13180.

Pimeloyl-ACP biosynthesis, BioC-BioH pathway, malonyl-ACP => pimeloyl-ACP (module M00572, partly present):
1. Malonyl-[acyl-carrier protein] => Malonyl-[acp] methyl ester. Reaction R09543.
2. Malonyl-[acp] methyl ester => 3-Ketoglutaryl-[acp] methyl ester. Malonyl-[acp] methyl ester + Malonyl-[acyl-carrier protein] <=> 3-Ketoglutaryl-[acp] methyl ester + CO2 + Acyl-carrier protein (R10115, EC 2.3.1.179). Catalysed by 3-oxoacyl-[acyl-carrier-protein] synthase II: fabF (P3T75_07665).
3. 3-Ketoglutaryl-[acp] methyl ester => 3-Hydroxyglutaryl-[acp] methyl ester. 3-Ketoglutaryl-[acp] methyl ester + NADPH + H+ <=> 3-Hydroxyglutaryl-[acp] methyl ester + NADP+ (R10116, EC 1.1.1.100). Catalysed by 3-oxoacyl-[acyl-carrier protein] reductase: fabG (P3T75_07670), P3T75_12320, P3T75_12870.
4. 3-Hydroxyglutaryl-[acp] methyl ester => Enoylglutaryl-[acp] methyl ester. 3-Hydroxyglutaryl-[acp] methyl ester <=> Enoylglutaryl-[acp] methyl ester + H2O (R10117, EC 4.2.1.59). Catalysed by 3-hydroxyacyl-[acyl-carrier-protein] dehydratase: P3T75_06245, fabZ (P3T75_07655).
5. Enoylglutaryl-[acp] methyl ester => Glutaryl-[acp] methyl ester. Enoylglutaryl-[acp] methyl ester + NADPH + H+ <=> Glutaryl-[acp] methyl ester + NADP+ (R10118, EC 1.3.1.10). Catalysed by enoyl-[acyl-carrier protein] reductase I: fabI (P3T75_06240).
6. Glutaryl-[acp] methyl ester => 3-Ketopimeloyl-[acp] methyl ester. Glutaryl-[acp] methyl ester + Malonyl-[acyl-carrier protein] <=> 3-Ketopimeloyl-[acp] methyl ester + CO2 + Acyl-carrier protein (R10119, EC 2.3.1.179). Catalysed by 3-oxoacyl-[acyl-carrier-protein] synthase II: fabF.
7. 3-Ketopimeloyl-[acp] methyl ester => 3-Hydroxypimeloyl-[acp] methyl ester. 3-Ketopimeloyl-[acp] methyl ester + NADPH + H+ <=> 3-Hydroxypimeloyl-[acp] methyl ester + NADP+ (R10120, EC 1.1.1.100). Catalysed by 3-oxoacyl-[acyl-carrier protein] reductase: fabG, P3T75_12320, P3T75_12870.
8. 3-Hydroxypimeloyl-[acp] methyl ester => Enoylpimeloyl-[acp] methyl ester. 3-Hydroxypimeloyl-[acp] methyl ester <=> Enoylpimeloyl-[acp] methyl ester + H2O (R10121, EC 4.2.1.59). Catalysed by 3-hydroxyacyl-[acyl-carrier-protein] dehydratase: P3T75_06245, fabZ.
9. Enoylpimeloyl-[acp] methyl ester => Pimeloyl-[acyl-carrier protein] methyl ester. Enoylpimeloyl-[acp] methyl ester + NADPH + H+ <=> Pimeloyl-[acyl-carrier protein] methyl ester + NADP+ (R10122, EC 1.3.1.10). Catalysed by enoyl-[acyl-carrier protein] reductase I: fabI.
10. Pimeloyl-[acyl-carrier protein] methyl ester => Pimeloyl-[acyl-carrier protein]. Reaction R09725.

De novo pyrimidine biosynthesis, glutamine (+ PRPP) => UMP (module M00051, partly present):
1. L-Glutamine => Carbamoyl phosphate. 2 ATP + L-Glutamine + HCO3- + H2O <=> 2 ADP + Orthophosphate + L-Glutamate + Carbamoyl phosphate (R00575, EC 6.3.5.5). Catalysed by carbamoyl-phosphate synthase large subunit: carB (P3T75_06795); carbamoyl-phosphate synthase small subunit: P3T75_06790.
2. Carbamoyl phosphate => N-Carbamoyl-L-aspartate. Carbamoyl phosphate + L-Aspartate <=> Orthophosphate + N-Carbamoyl-L-aspartate (R01397, EC 2.1.3.2). Catalysed by aspartate carbamoyltransferase catalytic subunit: P3T75_06780.
3. N-Carbamoyl-L-aspartate => (S)-Dihydroorotate. (S)-Dihydroorotate + H2O <=> N-Carbamoyl-L-aspartate (R01993, EC 3.5.2.3). Catalysed by dihydroorotase: P3T75_06785.
4. (S)-Dihydroorotate => Orotate. (S)-Dihydroorotate + Fumarate <=> Orotate + Succinate (R01867, EC 1.3.98.1). Catalysed by dihydroorotate dehydrogenase (fumarate): P3T75_07210. Alternatively: (S)-Dihydroorotate + NAD+ <=> Orotate + H+ + NADH (R01869, EC 1.3.1.14). Catalysed by dihydroorotate dehydrogenase electron transfer subunit: P3T75_06800; dihydroorotate dehydrogenase (NAD+) catalytic subunit: P3T75_06805.
5. Orotate + 5-Phospho-alpha-D-ribose 1-diphosphate => Orotidine 5'-phosphate. Orotidine 5'-phosphate + Diphosphate <=> Orotate + 5-Phospho-alpha-D-ribose 1-diphosphate (R01870, EC 2.4.2.10). Catalysed by orotate phosphoribosyltransferase: pyrE (P3T75_06815).
6. Orotidine 5'-phosphate => UMP. Orotidine 5'-phosphate <=> UMP + CO2 (R00965, EC 4.1.1.23). Catalysed by orotidine-5'-phosphate decarboxylase: pyrF (P3T75_06810).

Glutathione biosynthesis, glutamate => glutathione (module M00118, partly present):
1. L-Glutamate => gamma-L-Glutamyl-L-cysteine. ATP + L-Glutamate + L-Cysteine <=> ADP + Orthophosphate + gamma-L-Glutamyl-L-cysteine (R00894, EC 6.3.2.2). Catalysed by glutamate---cysteine ligase: gshAB (P3T75_01770).
2. gamma-L-Glutamyl-L-cysteine => Glutathione. ATP + gamma-L-Glutamyl-L-cysteine + Glycine <=> ADP + Orthophosphate + Glutathione (R00497, EC 6.3.2.3). Catalysed by glutamate---cysteine ligase / glutathione synthase: gshAB.

Further reactions:
- Uroporphyrinogen III => Precorrin 2. 2 S-Adenosyl-L-methionine + Uroporphyrinogen III <=> 2 S-Adenosyl-L-homocysteine + Precorrin 2 (R03194, EC 2.1.1.107). Catalysed by uroporphyrinogen III methyltransferase / synthase: cobA (P3T75_10810).
- Precorrin 2 => Sirohydrochlorin. Precorrin 2 + NAD+ <=> Sirohydrochlorin + NADH + H+ (R03947, EC 1.3.1.76). Catalysed by precorrin-2 dehydrogenase: P3T75_10440.
- L-Glutamate => L-Glutamyl-tRNA(Glu). tRNA(Glu) + L-Glutamate + ATP <=> L-Glutamyl-tRNA(Glu) + Diphosphate + AMP (R05578, EC 6.1.1.24). Catalysed by nondiscriminating glutamyl-tRNA synthetase: gltX (P3T75_12945).
- Porphobilinogen => Hydroxymethylbilane. 4 Porphobilinogen + H2O <=> Hydroxymethylbilane + 4 Ammonia (R00084, EC 2.5.1.61). Catalysed by hydroxymethylbilane synthase: hemC (P3T75_10805).
- Hydroxymethylbilane => Uroporphyrinogen III. Hydroxymethylbilane <=> Uroporphyrinogen III + H2O (R03165, EC 4.2.1.75). Catalysed by uroporphyrinogen-III synthase: P3T75_10425; uroporphyrinogen III methyltransferase / synthase: cobA.
- Coproporphyrinogen III => Protoporphyrinogen IX. Coproporphyrinogen III + 2 S-Adenosyl-L-methionine <=> Protoporphyrinogen IX + 2 CO2 + 2 L-Methionine + 2 5'-Deoxyadenosine (R06895, EC 1.3.98.3). Catalysed by oxygen-independent coproporphyrinogen III oxidase: hemW (P3T75_06305).
- Protoporphyrinogen IX => Protoporphyrin. Protoporphyrinogen IX + 3 Quinone <=> Protoporphyrin + 3 Hydroquinone (R09489, EC 1.3.5.3). Catalysed by menaquinone-dependent protoporphyrinogen oxidase: P3T75_10485.
- 5-Amino-6-(5'-phospho-D-ribitylamino)uracil => 5-Amino-6-(1-D-ribitylamino)uracil. 5-Amino-6-(5'-phospho-D-ribitylamino)uracil + H2O <=> 5-Amino-6-(1-D-ribitylamino)uracil + Orthophosphate (R07280, EC 3.1.3.104). Catalysed by 5-amino-6-(5-phospho-D-ribitylamino)uracil phosphatase: P3T75_05035.
- Riboflavin => FMN. ATP + Riboflavin <=> ADP + FMN (R00549, EC 2.7.1.26). Catalysed by riboflavin kinase / FMN adenylyltransferase: ribF (P3T75_07425).
- FMN => FAD. ATP + FMN <=> Diphosphate + FAD (R00161, EC 2.7.7.2). Catalysed by riboflavin kinase / FMN adenylyltransferase: ribF.
- Adenylyl-[sulfur-carrier protein] => Thiocarboxy-[sulfur-carrier protein]. [Enzyme]-S-sulfanylcysteine + Adenylyl-[sulfur-carrier protein] + Reduced acceptor <=> AMP + Thiocarboxy-[sulfur-carrier protein] + [Enzyme]-cysteine + Acceptor (R07461, EC 2.8.1.4). Catalysed by tRNA uracil 4-sulfurtransferase: thiI (P3T75_09935).
- 4-Amino-2-methyl-5-(phosphooxymethyl)pyrimidine => 4-Amino-5-hydroxymethyl-2-methylpyrimidine diphosphate. ATP + 4-Amino-2-methyl-5-(phosphooxymethyl)pyrimidine <=> ADP + 4-Amino-5-hydroxymethyl-2-methylpyrimidine diphosphate (R04509, EC 2.7.4.7). Catalysed by hydroxymethylpyrimidine/phosphomethylpyrimidine kinase: thiD (P3T75_06535).
- 1,4-Dihydroxy-2-naphthoate + all-trans-Polyprenyl diphosphate => Demethylmenaquinol. all-trans-Polyprenyl diphosphate + 1,4-Dihydroxy-2-naphthoate <=> Demethylmenaquinol + Diphosphate + CO2 (R10757, EC 2.5.1.74). Catalysed by 1,4-dihydroxy-2-naphthoate polyprenyltransferase: menA (P3T75_00490).
- Nicotinate D-ribonucleotide => Deamino-NAD+. ATP + Nicotinate D-ribonucleotide <=> Diphosphate + Deamino-NAD+ (R03005, EC 2.7.7.18). Catalysed by nicotinate-nucleotide adenylyltransferase: P3T75_07550.
- Deamino-NAD+ => NAD+. ATP + Deamino-NAD+ + Ammonia <=> AMP + Diphosphate + NAD+ (R00189, EC 6.3.1.5). Catalysed by NAD+ synthase: nadE (P3T75_03355).
- D-Fructose 6-phosphate => D-Mannose 6-phosphate. D-Mannose 6-phosphate <=> D-Fructose 6-phosphate (R00772, EC 5.3.1.8). Catalysed by mannose-6-phosphate isomerase: manA (P3T75_11185).
- Dihydropteroate => Dihydrofolate. ATP + Dihydropteroate + L-Glutamate <=> ADP + Orthophosphate + Dihydrofolate (R02237, EC 6.3.2.12, 6.3.2.17). Catalysed by dihydrofolate synthase / folylpolyglutamate synthase: P3T75_09910, P3T75_13150.
- Dihydrofolate <=> Tetrahydrofolate. Tetrahydrofolate + NAD+ <=> Dihydrofolate + NADH + H+ (R00936, EC 1.5.1.3). Catalysed by dihydrofolate reductase: P3T75_08280.
- Dihydrofolate <=> Tetrahydrofolate. Tetrahydrofolate + NADP+ <=> Dihydrofolate + NADPH + H+ (R00939, EC 1.5.1.3). Catalysed by dihydrofolate reductase: P3T75_08280.
- D-Glucose 1-phosphate => UDP-glucose. UTP + D-Glucose 1-phosphate <=> Diphosphate + UDP-glucose (R00289, EC 2.7.7.9). Catalysed by UTP--glucose-1-phosphate uridylyltransferase: galU (P3T75_08790).
- 2-Oxo-3-hydroxy-4-phosphobutanoate <=> O-Phospho-4-hydroxy-L-threonine. O-Phospho-4-hydroxy-L-threonine + 2-Oxoglutarate <=> 2-Oxo-3-hydroxy-4-phosphobutanoate + L-Glutamate (R05085, EC 2.6.1.52). Catalysed by phosphoserine aminotransferase: serC (P3T75_10320).
- Thiamine => Thiamin diphosphate. ATP + Thiamine <=> AMP + Thiamin diphosphate (R00619, EC 2.7.6.2). Catalysed by thiamine pyrophosphokinase: P3T75_12345.
- L-Valine <=> 3-Methyl-2-oxobutanoic acid. L-Valine + 2-Oxoglutarate <=> 3-Methyl-2-oxobutanoic acid + L-Glutamate (R01214, EC 2.6.1.42). Catalysed by branched-chain amino acid aminotransferase: P3T75_04230.
- 3-Aminopropanal => beta-Alanine. 3-Aminopropanal + NAD+ + H2O <=> beta-Alanine + NADH + H+ (R00904, EC 1.2.1.3). Catalysed by aldehyde dehydrogenase (NAD+): P3T75_01045.
- Dihydrolipoylprotein => Enzyme N6-(dihydrolipoyl)lysine. Dihydrolipoylprotein + Lipoyl-carrier protein E2 <=> Glycine cleavage system H + Enzyme N6-(dihydrolipoyl)lysine (R12432, EC 2.3.1.204). Catalysed by lipoyl-[GcvH]:protein N-lipoyltransferase: P3T75_04015.
- NAD+ => NADP+. ATP + NAD+ <=> ADP + NADP+ (R00104, EC 2.7.1.23). Catalysed by NAD+ kinase: P3T75_03000.
- Dihydrofolate <=> Folate. Dihydrofolate + NAD+ <=> Folate + NADH + H+ (R02235, EC 1.5.1.3). Catalysed by dihydrofolate reductase: P3T75_08280.
- Folate => Tetrahydrofolate. Tetrahydrofolate + 2 NAD+ <=> Folate + 2 NADH + 2 H+ (R00937, EC 1.5.1.3). Catalysed by dihydrofolate reductase: P3T75_08280.
- Tetrahydrofolate <=> THF-L-glutamate. ATP + Tetrahydrofolate + L-Glutamate <=> ADP + Orthophosphate + THF-L-glutamate (R00942, EC 6.3.2.17). Catalysed by dihydrofolate synthase / folylpolyglutamate synthase: P3T75_09910, P3T75_13150.
- Folate => Tetrahydrofolate. Tetrahydrofolate + 2 NADP+ <=> Folate + 2 NADPH + 2 H+ (R00940, EC 1.5.1.3). Catalysed by dihydrofolate reductase: P3T75_08280.
- Dihydrofolate <=> Folate. Dihydrofolate + NADP+ <=> Folate + NADPH + H+ (R02236, EC 1.5.1.3). Catalysed by dihydrofolate reductase: P3T75_08280.
- 4-Amino-5-hydroxymethyl-2-methylpyrimidine => 4-Amino-2-methyl-5-(phosphooxymethyl)pyrimidine. ATP + 4-Amino-5-hydroxymethyl-2-methylpyrimidine <=> ADP + 4-Amino-2-methyl-5-(phosphooxymethyl)pyrimidine (R03471, EC 2.7.1.49). Catalysed by hydroxymethylpyrimidine/phosphomethylpyrimidine kinase: thiD.
- Enzyme N6-(dihydrolipoyl)lysine <=> Enzyme N6-(lipoyl)lysine. Enzyme N6-(dihydrolipoyl)lysine + NAD+ <=> Enzyme N6-(lipoyl)lysine + NADH + H+ (R07618, EC 1.8.1.4). Catalysed by dihydrolipoyl dehydrogenase: lpdA (P3T75_05825).
- Pyridoxal <=> Pyridoxal phosphate. ATP + Pyridoxal <=> ADP + Pyridoxal phosphate (R00174, EC 2.7.1.35). Catalysed by pyridoxine kinase: thiD (P3T75_01320), P3T75_06995.
- L-Methionine => S-Adenosyl-L-methionine. Orthophosphate + Diphosphate + S-Adenosyl-L-methionine <=> ATP + L-Methionine + H2O (R00177, EC 2.5.1.6). Catalysed by S-adenosylmethionine synthetase: metK (P3T75_12070).
- Nicotinate => Nicotinate D-ribonucleotide. Nicotinate D-ribonucleotide + Diphosphate + ADP + Orthophosphate <=> Nicotinate + 5-Phospho-alpha-D-ribose 1-diphosphate + ATP + H2O + H+ (R01724, EC 6.3.4.21). Catalysed by nicotinate phosphoribosyltransferase: P3T75_03350.
- Pyridoxine <=> Pyridoxine phosphate. ATP + Pyridoxine <=> ADP + Pyridoxine phosphate (R01909, EC 2.7.1.35). Catalysed by pyridoxine kinase: thiD, P3T75_06995.
- L-Cysteine => [Enzyme]-S-sulfanylcysteine. [Enzyme]-cysteine + L-Cysteine <=> [Enzyme]-S-sulfanylcysteine + L-Alanine (R07460, EC 2.8.1.7). Catalysed by cysteine desulfurase: P3T75_09940, P3T75_11510.
- Octanoic acid => [Lipoyl-carrier protein E2]-N6-octanoyl-L-lysine. ATP + Octanoic acid + Lipoyl-carrier protein E2 <=> [Lipoyl-carrier protein E2]-N6-octanoyl-L-lysine + AMP + Diphosphate (R12429, EC 6.3.1.20). Catalysed by lipoate---protein ligase: P3T75_09320.
- 7,8-Dihydrobiopterin => Tetrahydrobiopterin. Tetrahydrobiopterin + NADP+ <=> 7,8-Dihydrobiopterin + NADPH + H+ (R11765, EC 1.5.1.3). Catalysed by dihydrofolate reductase: P3T75_08280.
- THF-polyglutamate <=> THF-polyglutamate. ATP + THF-polyglutamate(n) + L-Glutamate <=> ADP + Orthophosphate + THF-polyglutamate(n+1) (R04241, EC 6.3.2.17). Catalysed by dihydrofolate synthase / folylpolyglutamate synthase: P3T75_09910, P3T75_13150.

Modules complete in this genome:
- Adenine ribonucleotide biosynthesis, IMP => ADP,ATP (M00049)
- Pyrimidine ribonucleotide biosynthesis, UMP => UDP/UTP,CDP/CTP (M00052)
- C1-unit interconversion, prokaryotes (M00140)
- Coenzyme A biosynthesis, pantothenate => CoA (M00120)
- Molybdenum cofactor biosynthesis, GTP => molybdenum cofactor (M00880)
